Pathway: Nitrogen cycle - Mesoterricola sediminis
KEGG pathway msea01310
Organism: Mesoterricola sediminis (Prokaryotes > Bacteria > Acidobacteriota > Mesoterricola)
Derived from the reference map by orthology, which does not show that the pathway is active here.
Class: Pathway map

[Reactions]
- Nitric oxide => Nitrous oxide. 2 Nitric oxide + 2 Ferrocytochrome c + 2 H+ <=> Nitrous oxide + 2 Ferricytochrome c + H2O (R00294, EC 1.7.2.5). Catalysed by nitric oxide reductase subunit B: METESE_35430, METESE_36120.
- Nitrite => Ammonia. Ammonia + 2 H2O + 6 Ferricytochrome c <=> Nitrite + 6 Ferrocytochrome c + 6 H+ (R05712, EC 1.7.2.2). Catalysed by nitrite reductase (cytochrome c-552): nrfA (METESE_37420); cytochrome c nitrite reductase small subunit: nrfC (METESE_37430).
